AGORA2 Bacillus cereus BAG4X12 1: Butanoate metabolism
Organism: Bacillus cereus BAG4X12 1
13 reactions and 25 genes.

- Acetoacetyl-CoA + Acetate <=> Acetoacetate + Acetyl-CoA in the cytosol. Acetyl-CoA:acetoacetyl-CoA transferase, reversible (EC 2.8.3.8), encoded by IE9_RS10085 and IE9_RS10090.
- (R)-3-hydroxybutyrate + NAD+ <=> Acetoacetate + H+ + NADH in the cytosol. (R)-3-Hydroxybutanoate:NAD+ oxidoreductase (EC 1.1.1.30), encoded by IE9_RS18800 or WP_000258428.1.
- (R)-Acetoin + CoA + NAD+ <=> Acetaldehyde + Acetyl-CoA + H+ + NADH in the cytosol. acetoin dehydrogenase complex (EC 2.3.1.190), encoded by IE9_RS12715 and IE9_RS12720 and IE9_RS12705 and IE9_RS12710.
- Acetate + Butanoyl-CoA <=> Acetyl-CoA + Butyrate in the cytosol. Acetyl-CoA:butyrate-CoA transferase, reversible (EC 2.8.3.8), encoded by IE9_RS10090 and IE9_RS10085.
- ATP + Butyrate <=> ADP + Butanoyl phosphate in the cytosol. Butyrate kinase, reversible (EC 2.7.2.7), encoded by IE9_RS19500 or WP_000115780.1.
- (S)-2-Acetolactate + H+ => (R)-Acetoin + CO2 in the cytosol. acetolactate decarboxylase (EC 4.1.1.5), encoded by WP_000215044.1 or IE9_RS03595.
- R R 2 3 Butanediol + NAD+ <=> (R)-Acetoin + H+ + NADH in the cytosol. R R butanediol dehydrogenase (EC 1.1.1.4), encoded by IE9_RS02550 or WP_000645827.1.
- Glutaconoyl-CoA <=> crotonoyl-CoA(4-) + CO2 in the cytosol. Glutaconyl-1-CoA carboxy-lyase, encoded by WP_050552233.1.
- crotonoyl-CoA(4-) + H+ + NADH <=> Butanoyl-CoA + NAD+ in the cytosol. acyl-CoA dehydrogenase (butanoyl-CoA) (EC 1.3.8.1), encoded by IE9_RS25305 or IE9_RS14255 or IE9_RS25310 or IE9_RS23690 or IE9_RS10285.
- Butanoyl-CoA + FAD => crotonoyl-CoA(4-) + FADH2 in the cytosol. acyl-CoA dehydrogenase (butanoyl-CoA), encoded by IE9_RS11250.
- Hydroxymethylglutaryl-CoA => Acetoacetate + Acetyl-CoA in the cytosol. Hydroxymethylglutaryl-CoA lyase (EC 4.1.3.4), encoded by IE9_RS11265 or WP_000775433.1.
- Acetoacetyl-CoA + H+ + NADPH => (S)-3-hydroxybutanoyl-CoA(4-) + NADP+ in the cytosol. acetoacetyl-CoA reductase reversible, encoded by (IE9_RS25315 or WP_000538878.1) or (WP_000538878.1 or IE9_RS25315).
- (S,S)-2,3-Butanediol + NAD+ <=> (S)-Acetoin + H+ + NADH in the cytosol. (S,S)-Butane-2,3-diol:NAD+ oxidoreductase (EC 1.1.1.76), encoded by IE9_RS02550.